A KEGG organism pathway
Organism: Streptococcus salivarius HSISS4 (Prokaryotes > Bacteria > Bacilli > Streptococcus)
Derived from the reference map by orthology, which does not show that the pathway is active here.

[Reaction sequence 1]
Step 1: alpha-D-Glucose => alpha-D-Glucose 6-phosphate. ATP + alpha-D-Glucose <=> ADP + alpha-D-Glucose 6-phosphate (R01786, EC 2.7.1.2). Catalysed by glucokinase: glcK (HSISS4_00680).
Step 2: alpha-D-Glucose 6-phosphate <=> D-Fructose 6-phosphate (R13199, EC 5.3.1.9). Catalysed by glucose-6-phosphate isomerase: pgi (HSISS4_00144).
Step 3: D-Fructose 6-phosphate => D-Fructose 1,6-bisphosphate. ATP + D-Fructose 6-phosphate <=> ADP + D-Fructose 1,6-bisphosphate (R00756, EC 2.7.1.11). Catalysed by 6-phosphofructokinase 1: pfkA (HSISS4_00789).
Step 4: D-Fructose 1,6-bisphosphate <=> Glycerone phosphate + D-Glyceraldehyde 3-phosphate (R01068, EC 4.1.2.13). Catalysed by fructose-bisphosphate aldolase, class II: fba (HSISS4_01793).
Step 5: Glycerone phosphate <=> D-Glyceraldehyde 3-phosphate. D-Glyceraldehyde 3-phosphate <=> Glycerone phosphate (R01015, EC 5.3.1.1). Catalysed by triosephosphate isomerase (TIM): tpiA (HSISS4_00409).
Step 6: D-Glyceraldehyde 3-phosphate <=> 3-Phospho-D-glyceroyl phosphate. D-Glyceraldehyde 3-phosphate + Orthophosphate + NAD+ <=> 3-Phospho-D-glyceroyl phosphate + NADH + H+ (R01061, EC 1.2.1.12). Catalysed by glyceraldehyde 3-phosphate dehydrogenase (phosphorylating): gapA1 (HSISS4_01688).
Step 7: 3-Phospho-D-glyceroyl phosphate <=> 3-Phospho-D-glycerate. ATP + 3-Phospho-D-glycerate <=> ADP + 3-Phospho-D-glyceroyl phosphate (R01512, EC 2.7.2.3). Catalysed by phosphoglycerate kinase: pgk (HSISS4_01686).
Step 8: 3-Phospho-D-glycerate <=> 2-Phospho-D-glycerate. 2-Phospho-D-glycerate <=> 3-Phospho-D-glycerate (R01518, EC 5.4.2.11). Catalysed by 2,3-bisphosphoglycerate-dependent phosphoglycerate mutase: gpmA (HSISS4_00783); 2,3-bisphosphoglycerate-dependent phosphoglycerate mutase: HSISS4_00897.
Step 9: 2-Phospho-D-glycerate <=> Phosphoenolpyruvate. 2-Phospho-D-glycerate <=> Phosphoenolpyruvate + H2O (R00658, EC 4.2.1.11). Catalysed by enolase 1/2/3: eno (HSISS4_00551).
Step 10: Phosphoenolpyruvate => Pyruvate. ATP + Pyruvate <=> ADP + Phosphoenolpyruvate (R00200, EC 2.7.1.40). Catalysed by pyruvate kinase: pyk (HSISS4_00790).

[Reaction sequence 2]
Step 1: Pyruvate + Thiamin diphosphate => 2-(alpha-Hydroxyethyl)thiamine diphosphate. Pyruvate + Thiamin diphosphate <=> 2-(alpha-Hydroxyethyl)thiamine diphosphate + CO2 (R00014, EC 1.2.4.1). Catalysed by pyruvate dehydrogenase E1 component subunit alpha: acoA2 (HSISS4_00911); pyruvate dehydrogenase E1 component subunit beta: acoB2 (HSISS4_00912).
Step 2: 2-(alpha-Hydroxyethyl)thiamine diphosphate + Enzyme N6-(lipoyl)lysine <=> [Dihydrolipoyllysine-residue acetyltransferase] S-acetyldihydrolipoyllysine + Thiamin diphosphate (R03270, EC 1.2.4.1). Catalysed by pyruvate dehydrogenase E1 component subunit alpha: acoA2; pyruvate dehydrogenase E1 component subunit beta: acoB2.
Step 3: [Dihydrolipoyllysine-residue acetyltransferase] S-acetyldihydrolipoyllysine <=> Acetyl-CoA + Enzyme N6-(dihydrolipoyl)lysine. Acetyl-CoA + Enzyme N6-(dihydrolipoyl)lysine <=> CoA + [Dihydrolipoyllysine-residue acetyltransferase] S-acetyldihydrolipoyllysine (R02569, EC 2.3.1.12). Catalysed by pyruvate dehydrogenase E2 component (dihydrolipoyllysine-residue acetyltransferase): acoC1 (HSISS4_00603), acoC2 (HSISS4_00913).
Alternative to steps 1-3: Pyruvate => Acetyl-CoA. Pyruvate + CoA + NAD+ <=> Acetyl-CoA + CO2 + NADH + H+ (R00209, EC 1.2.1.104). Catalysed by pyruvate dehydrogenase E1 component subunit alpha: acoA2; pyruvate dehydrogenase E1 component subunit beta: acoB2; dihydrolipoyl dehydrogenase: acoL1 (HSISS4_00600), acoL2 (HSISS4_00914); pyruvate dehydrogenase E2 component (dihydrolipoyllysine-residue acetyltransferase): acoC1, acoC2.
Step 4: Enzyme N6-(dihydrolipoyl)lysine <=> Enzyme N6-(lipoyl)lysine. Enzyme N6-(dihydrolipoyl)lysine + NAD+ <=> Enzyme N6-(lipoyl)lysine + NADH + H+ (R07618, EC 1.8.1.4). Catalysed by dihydrolipoyl dehydrogenase: acoL1, acoL2.

[Further reactions]
alpha-D-Glucose <=> beta-D-Glucose (R01602, EC 5.1.3.3). Catalysed by aldose 1-epimerase: galM (HSISS4_01239).
beta-D-Glucose => beta-D-Glucose 6-phosphate. ATP + beta-D-Glucose <=> ADP + beta-D-Glucose 6-phosphate (R01600, EC 2.7.1.2). Catalysed by glucokinase: glcK.
alpha-D-Glucose 6-phosphate <=> beta-D-Glucose 6-phosphate (R02739, EC 5.3.1.9). Catalysed by glucose-6-phosphate isomerase: pgi.
alpha-D-Glucose 6-phosphate <=> beta-D-Fructose 6-phosphate (R02740, EC 5.3.1.9). Catalysed by glucose-6-phosphate isomerase: pgi.
D-Glyceraldehyde 3-phosphate => 3-Phospho-D-glycerate. D-Glyceraldehyde 3-phosphate + NADP+ + H2O <=> 3-Phospho-D-glycerate + NADPH + H+ (R01058, EC 1.2.1.9). Catalysed by glyceraldehyde-3-phosphate dehydrogenase (NADP+): gapN (HSISS4_00702).
(S)-Lactate <=> Pyruvate. (S)-Lactate + NAD+ <=> Pyruvate + NADH + H+ (R00703, EC 1.1.1.27). Catalysed by L-lactate dehydrogenase: hdhL (HSISS4_00561), ldh (HSISS4_01135).
Ethanol <=> Acetaldehyde. Ethanol + NAD+ <=> Acetaldehyde + NADH + H+ (R00754, EC 1.1.1.1). Catalysed by acetaldehyde dehydrogenase / alcohol dehydrogenase: HSISS4_01783; alcohol dehydrogenase, propanol-preferring: HSISS4_01053.
D-Glucose 1-phosphate <=> alpha-D-Glucose 6-phosphate (R00959, EC 5.4.2.2). Catalysed by phosphoglucomutase: pgmA (HSISS4_01102).
Salicin 6-phosphate => beta-D-Glucose 6-phosphate. Salicin 6-phosphate + H2O <=> Salicyl alcohol + beta-D-Glucose 6-phosphate (R05134, EC 3.2.1.86). Catalysed by 6-phospho-beta-glucosidase: HSISS4_00899, HSISS4_01546.
Arbutin 6-phosphate => beta-D-Glucose 6-phosphate. Arbutin 6-phosphate + H2O <=> Hydroquinone + beta-D-Glucose 6-phosphate (R05133, EC 3.2.1.86). Catalysed by 6-phospho-beta-glucosidase: HSISS4_00899, HSISS4_01546.

The pathway described above: Glycolysis / Gluconeogenesis - Streptococcus salivarius HSISS4
KEGG pathway ssah00010
Class: Metabolism > Carbohydrate metabolism

[Modules complete in this genome]
Glycolysis, core module involving three-carbon compounds (M00002)
Glycolysis (Embden-Meyerhof pathway), glucose => pyruvate (M00001)
Pyruvate oxidation, pyruvate => acetyl-CoA (M00307)
